One subsystem of SRR9220134.asm1 (Gibbons-Lab/2021_microbiome_course_data), a genome-scale metabolic model of an organism or community that the file does not name: 150 reactions and 117 genes.
The model file names no subsystems; reactions are grouped by the subsystem or pathway that their identifiers have in BiGG, VMH, KEGG or MetaCyc, so a group may be only a fragment of its pathway.

1. 2',3'-cyclic-nucleotide phosphodiesterase (UMP) (periplasm), EC 3.1.4.16
   2',3'-Cyclic UMP + H2O => 3 UMP + H+  (periplasm)
   Genes: k141_18_17

2. 3'-nucleotidase (UMP) (periplasm), EC 3.1.3.6
   3 UMP + H2O => Phosphate + Uridine  (periplasm)
   Genes: k141_18_17 or k141_229_34

3. 2',3'-cyclic-nucleotide phosphodiesterase (CMP) (periplasm), EC 3.1.4.16
   2',3'-Cyclic CMP + H2O => 3 CMP + H+  (periplasm)
   Genes: k141_18_17

4. 3'-nucleotidase (CMP) (periplasm), EC 3.1.3.6
   3 CMP + H2O => Cytidine + Phosphate  (periplasm)
   Genes: k141_18_17 or k141_229_34 or k141_74_91

5. 2',3'-cyclic-nucleotide phosphodiesterase (AMP) (periplasm), EC 3.1.4.16
   2',3'-Cyclic AMP + H2O => 3 AMP + H+  (periplasm)
   Genes: k141_18_17

6. 3'-nucleotidase (AMP) (periplasm), EC 3.1.3.6
   3 AMP + H2O => Adenosine + Phosphate  (periplasm)
   Genes: k141_18_17 or k141_229_34 or k141_74_91

7. 2',3'-cyclic-nucleotide phosphodiesterase (GMP) (periplasm), EC 3.1.4.16
   2',3'-Cyclic GMP + H2O => Guanosine 3 phosphate + H+  (periplasm)
   Genes: k141_18_17

8. 3'-nucleotidase (GMP) (periplasm), EC 3.1.3.6
   Guanosine 3 phosphate + H2O => Guanosine + Phosphate  (periplasm)
   Genes: k141_18_17 or k141_229_34

9. Adenylate kinase, EC 2.7.4.3
   AMP + ATP <=> 2 ADP  (cytosol)
   Genes: k141_240_6

10. Adentylate kinase (GTP), EC 2.7.4.10, 2.7.4.4
   AMP + GTP <=> ADP + GDP  (cytosol)
   Genes: k141_240_6

11. Adenylate cyclase, EC 4.6.1.1
   ATP => CAMP + Diphosphate  (cytosol)
   Genes: k141_141_24 or k141_68_39

12. 3',5'-cyclic-nucleotide phosphodiesterase, EC 3.1.4.17, 3.1.4.53
   CAMP + H2O => AMP + H+  (cytosol)
   Genes: k141_160_21 or k141_62_44

13. AMP nucleosidase, EC 3.2.2.4
   AMP + H2O => Adenine + Alpha-D-Ribose 5-phosphate  (cytosol)
   Genes: k141_10_25

14. Adenine deaminase, EC 3.5.4.2
   Adenine + H2O + H+ => Hypoxanthine + Ammonium  (cytosol)
   Genes: k141_141_20

15. Hypoxanthine dehydrogenase, EC 1.17.1.4
   H2O + Hypoxanthine + NAD+ => H+ + NADH + Xanthine  (cytosol)
   Genes: k141_234_5 or k141_234_6 or k141_234_7 or (k141_234_5 and k141_234_6) or (k141_234_5 and k141_234_7) or (k141_234_5 and k141_234_6 and k141_234_7)

16. Purine-nucleoside phosphorylase (Xanthosine), EC 2.4.2.-, 2.4.2.1
   Phosphate + Xanthosine <=> Alpha-D-Ribose 1-phosphate + Xanthine  (cytosol)
   Genes: k141_140_28 or k141_170_3

17. Purine-nucleoside phosphorylase (Adenosine), EC 2.4.2.1
   Adenosine + Phosphate <=> Adenine + Alpha-D-Ribose 1-phosphate  (cytosol)
   Genes: k141_140_28 or k141_170_3

18. Adenine phosphoribosyltransferase, EC 2.4.2.7, 2.4.2.8
   Adenine + 5-Phospho-alpha-D-ribose 1-diphosphate => AMP + Diphosphate  (cytosol)
   Genes: k141_239_12 or k141_240_11

19. Purine-nucleoside phosphorylase (Deoxyadenosine), EC 2.4.2.1
   Deoxyadenosine + Phosphate <=> 2-Deoxy-D-ribose 1-phosphate + Adenine  (cytosol)
   Genes: k141_140_28 or k141_170_3

20. Deoxyuridine phosphorylase, EC 2.4.2.1, 2.4.2.2, 2.4.2.3, 2.4.2.4
   Deoxyuridine + Phosphate <=> 2-Deoxy-D-ribose 1-phosphate + Uracil  (cytosol)
   Genes: k141_140_28 or k141_140_30 or k141_170_3 or k141_68_72

21. Purine-nucleoside phosphorylase (Deoxyguanosine), EC 2.4.2.1, 2.4.2.4
   Deoxyguanosine + Phosphate <=> 2-Deoxy-D-ribose 1-phosphate + Guanine  (cytosol)
   Genes: k141_140_28 or k141_170_3

22. Purine-nucleoside phosphorylase (Deoxyinosine), EC 2.4.2.1, 2.4.2.4
   Deoxyinosine + Phosphate <=> 2-Deoxy-D-ribose 1-phosphate + Hypoxanthine  (cytosol)
   Genes: k141_140_28 or k141_170_3

23. Thymidine phosphorylase, EC 2.4.2.2, 2.4.2.4
   Phosphate + Thymidine <=> 2-Deoxy-D-ribose 1-phosphate + Thymine  (cytosol)
   Genes: k141_140_30 or k141_170_3

24. Hypoxanthine phosphoribosyltransferase (Hypoxanthine), EC 2.4.2.8
   Hypoxanthine + 5-Phospho-alpha-D-ribose 1-diphosphate => IMP + Diphosphate  (cytosol)
   Genes: k141_227_23 or k141_239_12

25. 5'-nucleotidase (IMP), EC 3.1.3.5, 3.1.3.99
   H2O + IMP => Inosine + Phosphate  (cytosol)
   Genes: k141_149_3 or k141_178_56 or k141_5_46 or k141_74_91

26. Inosine hydrolase, EC 3.2.2.1, 3.2.2.2, 3.2.2.8
   H2O + Inosine => Hypoxanthine + D-Ribose  (cytosol)
   Genes: k141_14_81 or k141_241_15 or k141_248_31

27. Purine-nucleoside phosphorylase (Inosine), EC 2.4.2.1, 2.4.2.15
   Inosine + Phosphate <=> Hypoxanthine + Alpha-D-Ribose 1-phosphate  (cytosol)
   Genes: k141_140_28 or k141_170_3

28. Purine-nucleoside phosphorylase (Guanosine), EC 2.4.2.1, 2.4.2.15
   Guanosine + Phosphate <=> Guanine + Alpha-D-Ribose 1-phosphate  (cytosol)
   Genes: k141_140_28 or k141_170_3

29. Guanine deaminase, EC 3.5.4.3
   Guanine + H2O + H+ => Ammonium + Xanthine  (cytosol)
   Genes: k141_257_40

30. Xanthine dehydrogenase, EC 1.17.1.4
   H2O + NAD+ + Xanthine => H+ + NADH + Urate  (cytosol)
   Genes: k141_234_6 or k141_234_7 or (k141_234_5 and k141_234_6) or (k141_234_5 and k141_234_7) or (k141_234_5 and k141_234_6 and k141_234_7)

31. Xanthine phosphoribosyltransferase, EC 2.4.2.22, 2.4.2.8
   5-Phospho-alpha-D-ribose 1-diphosphate + Xanthine => Diphosphate + Xanthosine 5'-phosphate  (cytosol)
   Genes: k141_227_23 or k141_239_12

32. 5'-nucleotidase (XMP), EC 3.1.3.5
   H2O + Xanthosine 5'-phosphate => Phosphate + Xanthosine  (cytosol)
   Genes: k141_149_3 or k141_18_17 or k141_5_46 or k141_74_91

33. Xanthosine hydrolase, EC 3.2.2.1
   H2O + Xanthosine => D-Ribose + Xanthine  (cytosol)
   Genes: k141_14_81 or k141_241_15

34. Guanine phosphoribosyltransferase, EC 2.4.2.22, 2.4.2.7, 2.4.2.8
   Guanine + 5-Phospho-alpha-D-ribose 1-diphosphate => GMP + Diphosphate  (cytosol)
   Genes: k141_227_23 or k141_239_12 or k141_240_11

35. Guanylate kinase (GMP:ATP), EC 2.7.4.8
   ATP + GMP <=> ADP + GDP  (cytosol)
   Genes: k141_264_17

36. 5'-nucleotidase (GMP), EC 3.1.3.5
   GMP + H2O => Guanosine + Phosphate  (cytosol)
   Genes: k141_149_3 or k141_178_56 or k141_18_17 or k141_241_29 or k141_36_3 or k141_5_46 or k141_74_91

37. Guanosine kinase, EC 2.7.1.73
   ATP + Guanosine => ADP + GMP + H+  (cytosol)
   Genes: k141_240_3

38. Pyrimidine-nucleoside phosphorylase (uracil), EC 2.4.2.2, 2.4.2.3
   Phosphate + Uridine <=> Alpha-D-Ribose 1-phosphate + Uracil  (cytosol)
   Genes: k141_140_30 or k141_68_72

39. Dihydrouracil dehydrogenase (NAD), EC 1.3.1.1
   5,6-dihydrouracil + NAD+ <=> H+ + NADH + Uracil  (cytosol)
   Genes: k141_248_14 or k141_248_15 or (k141_248_14 and k141_248_15)

40. Pyrimidine oxygenase
   H+ + NADH + O2 + Uracil => NAD+ + Ureidoacrylate peracid  (cytosol)
   Genes: k141_215_128 or (k141_215_123 and k141_215_128)

41. Peroxyureidoacrylate hydrolase, EC 3.5.1.110
   H2O + Ureidoacrylate peracid => Carbamate + H+ + Peroxyaminoacrylate  (cytosol)
   Genes: k141_215_124

42. Carbamate deaminase, EC 3.5.1.110, 4.2.1.104
   Carbamate + 2 H+ => CO2 + Ammonium  (cytosol)
   Genes: none (spontaneous)

43. Peroxyaminoacrylate reductase
   NADH + Peroxyaminoacrylate => 3-Aminoacrylate + H2O + NAD+  (cytosol)
   Genes: k141_215_125

44. 3-aminoacrylate hydrolase, EC 3.5.1.-
   3-Aminoacrylate + H2O + H+ => Malonate semialdehyde + Ammonium  (cytosol)
   Genes: k141_215_126

45. Uracil phosphoribosyltransferase, EC 2.4.2.9
   5-Phospho-alpha-D-ribose 1-diphosphate + Uracil => Diphosphate + UMP  (cytosol)
   Genes: k141_139_41

46. 5'-nucleotidase (UMP), EC 3.1.3.5
   H2O + UMP => Phosphate + Uridine  (cytosol)
   Genes: k141_140_39 or k141_149_3 or k141_18_17 or k141_241_29 or k141_5_46 or k141_74_91

47. Uridine kinase  ATPUridine, EC 2.7.1.213, 2.7.1.48
   ATP + Uridine => ADP + H+ + UMP  (cytosol)
   Genes: k141_172_24

48. UMP kinase, EC 2.7.4.14, 2.7.4.22, 2.7.4.4
   ATP + UMP <=> ADP + UDP  (cytosol)
   Genes: k141_15_2 or k141_239_3 or k141_27_36 or (k141_15_2 and k141_27_36)

49. Uridine kinase (GTP:Uridine), EC 2.7.1.48
   GTP + Uridine => GDP + H+ + UMP  (cytosol)
   Genes: k141_172_24

50. Insosine kinase, EC 2.7.1.73
   ATP + Inosine => ADP + H+ + IMP  (cytosol)
   Genes: k141_240_3

51. Ap4A synthetase, EC 2.7.7
   2 ATP + H+ => P1,P4-Bis(5'-adenosyl) tetraphosphate + Diphosphate  (cytosol)
   Genes: k141_117_36 or k141_31_71

52. Ap4A hydrolase, EC 3.6.1.41
   P1,P4-Bis(5'-adenosyl) tetraphosphate + H2O => 2 ADP + 2 H+  (cytosol)
   Genes: k141_14_60

53. ATP amine hydrolysis (spontaneous), EC 3.5.4.17, 3.5.4.18
   ATP + H2O + H+ => ITP + Ammonium  (cytosol)
   Genes: none (spontaneous)

54. Adentylate kinase (ITP)
   AMP + ITP <=> ADP + IDP  (cytosol)
   Genes: k141_240_6

55. Nucleoside-triphosphatase (ITP), EC 3.6.1.5
   H2O + ITP => H+ + IDP + Phosphate  (cytosol)
   Genes: k141_140_17 or k141_31_40

56. Nucleoside triphosphate pyrophosphorylase (itp), EC 3.6.1.-, 3.6.1.8, 3.6.1.9
   H2O + ITP => H+ + IMP + Diphosphate  (cytosol)
   Genes: k141_13_19 or k141_249_95

57. Cytosine deaminase, EC 3.5.4.1
   Cytosine + H2O + H+ => Ammonium + Uracil  (cytosol)
   Genes: k141_257_40

58. Cytidylate kinase (CMP), EC 2.7.4.14, 2.7.4.25
   ATP + CMP <=> ADP + CDP  (cytosol)
   Genes: k141_15_2 or k141_239_3

59. CDP phosphohydrolase, EC 3.6.1.5, 3.6.1.6
   CDP + H2O => CMP + H+ + Phosphate  (cytosol)
   Genes: k141_264_49

60. Nucleoside-diphosphate kinase (ATP:CDP), EC 2.7.4.6
   ATP + CDP <=> ADP + CTP  (cytosol)
   Genes: k141_139_65 or k141_224_20 or k141_240_6

61. Nucleoside-triphosphatase (CTP), EC 3.6.1.15, 3.6.1.5
   CTP + H2O => CDP + H+ + Phosphate  (cytosol)
   Genes: k141_264_23 or k141_31_40

62. Pyruvate kinase(4), EC 2.7.1.40
   CDP + H+ + Phosphoenolpyruvate => CTP + Pyruvate  (cytosol)
   Genes: k141_109_162 or k141_224_20

63. Nucleoside triphosphate pyrophosphorylase (ctp), EC 3.6.1.65, 3.6.1.8, 3.6.1.9
   CTP + H2O => CMP + H+ + Diphosphate  (cytosol)
   Genes: k141_109_68 or k141_249_95

64. Ribonucleoside triphosphate reductase  CTP, EC 1.17.4.2
   CTP + Reduced thioredoxin => DCTP + H2O + Oxidized thioredoxin  (cytosol)
   Genes: k141_216_13 or k141_68_16

65. DCTP deaminase, EC 3.5.4.13
   DCTP + H2O + H+ => DUTP + Ammonium  (cytosol)
   Genes: k141_172_25

66. DUTP diphosphatase, EC 3.6.1.-, 3.6.1.23, 3.6.1.9
   DUTP + H2O => DUMP + H+ + Diphosphate  (cytosol)
   Genes: k141_110_66 or k141_249_95 or k141_264_26

67. 5'-nucleotidase (dUMP), EC 3.1.3.5, 3.1.3.89
   DUMP + H2O => Deoxyuridine + Phosphate  (cytosol)
   Genes: k141_110_104 or k141_140_39 or k141_18_17 or k141_36_3 or k141_74_91

68. Deoxyuridine kinase (ATP:Deoxyuridine), EC 2.7.1.145, 2.7.1.21
   ATP + Deoxyuridine => ADP + DUMP + H+  (cytosol)
   Genes: k141_50_1

69. Thymidylate synthase, EC 2.1.1.45
   DUMP + 5,10-Methylenetetrahydrofolate => 7,8-Dihydrofolate + DTMP  (cytosol)
   Genes: k141_249_47

70. DTMP kinase, EC 2.7.4.12, 2.7.4.13, 2.7.4.9
   ATP + DTMP <=> ADP + DTDP  (cytosol)
   Genes: k141_215_47

71. Nucleoside-diphosphate kinase (ATP:dTDP), EC 2.7.4.6
   ATP + DTDP <=> ADP + DTTP  (cytosol)
   Genes: k141_139_65 or k141_240_6

72. Nucleoside triphosphate pyrophosphorylase (dttp), EC 3.6.1.19, 3.6.1.9
   DTTP + H2O => DTMP + H+ + Diphosphate  (cytosol)
   Genes: k141_110_66 or k141_156_27 or k141_249_95

73. 5'-nucleotidase (dTMP), EC 3.1.3.35, 3.1.3.5, 3.1.3.89
   DTMP + H2O => Phosphate + Thymidine  (cytosol)
   Genes: k141_110_104 or k141_140_39 or k141_18_17 or k141_36_3 or k141_5_46 or k141_74_91

74. Thymidine kinase (ATP:thymidine), EC 2.7.1.145, 2.7.1.21
   ATP + Thymidine => ADP + DTMP + H+  (cytosol)
   Genes: k141_50_1

75. RE2954
   DTDP + H+ + Phosphoenolpyruvate => DTTP + Pyruvate  (cytosol)
   Genes: k141_109_162

76. Uridylate kinase (dUMP), EC 2.7.4.13, 2.7.4.4, 2.7.4.9
   ATP + DUMP <=> ADP + DUDP  (cytosol)
   Genes: k141_15_2 or k141_215_47 or k141_27_36

77. Nucleoside-diphosphate kinase (ATP:dUDP), EC 2.7.4.6
   ATP + DUDP <=> ADP + DUTP  (cytosol)
   Genes: k141_139_65 or k141_240_6

78. Nucleoside-diphosphate kinase (ATP:dCDP), EC 2.7.4.6
   ATP + DCDP <=> ADP + DCTP  (cytosol)
   Genes: k141_139_65 or k141_240_6

79. Nucleoside triphosphate pyrophosphorylase (dctp), EC 3.6.1.12, 3.6.1.65, 3.6.1.9
   DCTP + H2O => DCMP + H+ + Diphosphate  (cytosol)
   Genes: k141_109_68 or k141_110_66 or k141_249_95

80. Cytidylate kinase (dCMP), EC 2.7.4.13, 2.7.4.14, 2.7.4.25
   ATP + DCMP <=> ADP + DCDP  (cytosol)
   Genes: k141_15_2

81. 5'-nucleotidase (dCMP), EC 3.1.3.5, 3.1.3.89
   DCMP + H2O => Deoxycytidine + Phosphate  (cytosol)
   Genes: k141_110_104 or k141_18_17 or k141_36_3 or k141_5_46 or k141_74_91

82. Deoxycytidine deaminase, EC 3.5.4.5
   Deoxycytidine + H2O + H+ => Deoxyuridine + Ammonium  (cytosol)
   Genes: k141_248_11

83. Ribonucleoside-triphosphate reductase (CTP) (flavodoxin)
   CTP + Flavodoxin (reduced) - obsolete => DCTP + Flavodoxin (oxidized) - obsolete + H2O  (cytosol)
   Genes: (k141_117_31 and k141_216_13) or (k141_216_13 and k141_241_38) or (k141_117_31 and k141_216_13 and k141_216_14 and k141_5_26) or (k141_216_13 and k141_216_14 and k141_241_38 and k141_5_26)

84. Ribonucleoside-diphosphate reductase (CDP), EC 1.17.4.1
   CDP + Reduced thioredoxin => DCDP + H2O + Oxidized thioredoxin  (cytosol)
   Genes: k141_257_63 or k141_68_16 or (k141_110_47 and k141_110_48) or (k141_110_47 and k141_238_16) or (k141_110_47 and k141_257_63) or (k141_110_47 and k141_68_16) or (k141_74_20 and k141_74_21) or (k141_110_47 and k141_110_48 and k141_257_63) or (k141_110_47 and k141_110_48 and k141_68_16) or (k141_74_19 and k141_74_20 and k141_74_21)

85. Ribonucleoside-diphosphate reductase (CDP) (glutaredoxin)
   CDP + Glutaredoxin (reduced) => DCDP + Glutaredoxin (oxidized) + H2O  (cytosol)
   Genes: k141_224_41 or (k141_138_28 and k141_74_20 and k141_74_21) or (k141_215_82 and k141_74_20 and k141_74_21) or (k141_224_41 and k141_74_20 and k141_74_21) or (k141_264_53 and k141_74_20 and k141_74_21)

86. Diguanylate cyclase
   2 GTP => Cyclic diguanosine monophosphate + 2 Diphosphate  (cytosol)
   Genes: k141_109_101 or k141_109_93 or k141_109_94 or k141_118_13 or k141_118_33 or k141_118_5 or k141_118_6 or k141_131_5 or k141_172_22 or k141_229_36 or k141_232_2 or k141_251_32 or k141_251_84

87. GTP diphosphohydrolase, EC 3.6.1.5
   GTP + 2 H2O => GMP + 2 H+ + 2 Phosphate  (cytosol)
   Genes: k141_264_15

88. GTP amine hydrolysis (spontaneous)
   GTP + H2O + H+ => Ammonium + XTP  (cytosol)
   Genes: none (spontaneous)

89. Nucleoside triphosphate pyrophosphorylase (xtp), EC 3.6.1.-, 3.6.1.66
   H2O + XTP => H+ + Diphosphate + Xanthosine 5'-phosphate  (cytosol)
   Genes: k141_13_19 or k141_249_95

90. Guanylate cyclase, EC 4.6.1.1, 4.6.1.2
   GTP => 3',5'-Cyclic GMP + Diphosphate  (cytosol)
   Genes: k141_232_2 or k141_251_32 or k141_251_84 or k141_88_67

91. 3',5'-cyclic-nucleotide phosphodiesterase, EC 3.1.4.17, 3.1.4.35
   3',5'-Cyclic GMP + H2O => GMP + H+  (cytosol)
   Genes: k141_160_21 or k141_172_22 or k141_183_1 or k141_251_32

92. Linear diguanylate phosphodiesterase
   5-Phosphoguanylyl(3->5)guanosine + H2O => 2 GMP + H+  (cytosol)
   Genes: k141_251_32

93. Nucleoside diphosphatase  GDP, EC 3.6.1.42, 3.6.1.5, 3.6.1.6
   GDP + H2O => GMP + H+ + Phosphate  (cytosol)
   Genes: k141_215_10 or k141_264_49

94. Nucleoside diphosphatase  UDP, EC 3.1.3.2, 3.6.1.5, 3.6.1.6, 3.6.1.9
   H2O + UDP => H+ + Phosphate + UMP  (cytosol)
   Genes: k141_264_49

95. Nucleoside-diphosphate kinase (ATP:GDP), EC 2.7.4.6
   ATP + GDP <=> ADP + GTP  (cytosol)
   Genes: k141_139_65 or k141_224_20 or k141_240_6

96. Nucleoside-diphosphate kinase (ATP:UDP), EC 2.7.4.6
   ATP + UDP <=> ADP + UTP  (cytosol)
   Genes: k141_139_65 or k141_240_6

97. Nucleoside triphosphate pyrophosphorylase (utp), EC 3.6.1.8, 3.6.1.9
   H2O + UTP => H+ + Diphosphate + UMP  (cytosol)
   Genes: k141_156_27 or k141_249_95

98. Ribonucleoside triphosphate reductase  UTP, EC 1.17.4.2
   Reduced thioredoxin + UTP => DUTP + H2O + Oxidized thioredoxin  (cytosol)
   Genes: k141_216_13 or k141_68_16

99. Ribonucleoside-triphosphate reductase (UTP) (flavodoxin)
   Flavodoxin (reduced) - obsolete + UTP => DUTP + Flavodoxin (oxidized) - obsolete + H2O  (cytosol)
   Genes: (k141_117_31 and k141_216_13) or (k141_216_13 and k141_241_38) or (k141_117_31 and k141_216_13 and k141_216_14 and k141_5_26) or (k141_216_13 and k141_216_14 and k141_241_38 and k141_5_26)

100. Nicotinate-nucleotide adenylyltransferase, EC 2.7.7.1, 2.7.7.18
   ATP + H+ + Nicotinate D-ribonucleotide <=> Deamino-NAD+ + Diphosphate  (cytosol)
   Genes: k141_241_10

101. 5'-nucleotidase (XMP), EC 3.1.3.5
   H2O + Xanthosine 5'-phosphate => Phosphate + Xanthosine  (periplasm)
   Genes: k141_149_3 or k141_92_17

102. 5'-nucleotidase (IMP), EC 3.1.3.5, 3.1.3.99
   H2O + IMP => Inosine + Phosphate  (periplasm)
   Genes: k141_149_3 or k141_92_17

103. 5'-nucleotidase (dIMP) (periplasm)
   DIMP C10H12N4O7P + H2O => Deoxyinosine + Phosphate  (periplasm)
   Genes: k141_149_3 or k141_92_17

104. 5'-nucleotidase (dUMP), EC 3.1.3.5, 3.1.3.89
   DUMP + H2O => Deoxyuridine + Phosphate  (periplasm)
   Genes: k141_149_3 or k141_92_17

105. 5'-nucleotidase (UMP), EC 3.1.3.5
   H2O + UMP => Phosphate + Uridine  (periplasm)
   Genes: k141_149_3 or k141_229_34 or k141_92_17

106. 5'-nucleotidase (dCMP), EC 3.1.3.5, 3.1.3.89
   DCMP + H2O => Deoxycytidine + Phosphate  (periplasm)
   Genes: k141_149_3 or k141_92_17

107. 5'-nucleotidase (CMP), EC 3.1.3.5, 3.1.3.91
   CMP + H2O => Cytidine + Phosphate  (cytosol)
   Genes: k141_149_3 or k141_18_17 or k141_241_29 or k141_5_46 or k141_74_91

108. Cytidine deaminase, EC 3.5.4.5
   Cytidine + H2O + H+ => Ammonium + Uridine  (cytosol)
   Genes: k141_248_11

109. ATP:cytidine 5'-phosphotransferase, EC 2.7.1.213, 2.7.1.48
   ATP + Cytidine => ADP + CMP + H+  (cytosol)
   Genes: k141_172_24

110. Cytidine kinase (GTP), EC 2.7.1.213, 2.7.1.48
   Cytidine + GTP => CMP + GDP + H+  (cytosol)
   Genes: k141_172_24

111. 5'-nucleotidase (CMP), EC 3.1.3.5, 3.1.3.91
   CMP + H2O => Cytidine + Phosphate  (periplasm)
   Genes: k141_149_3 or k141_229_34 or k141_92_17

112. 5'-nucleotidase (dTMP), EC 3.1.3.35, 3.1.3.5, 3.1.3.89
   DTMP + H2O => Phosphate + Thymidine  (periplasm)
   Genes: k141_149_3 or k141_92_17

113. 5'-nucleotidase (dAMP), EC 3.1.3.5, 3.1.3.89
   DAMP + H2O => Deoxyadenosine + Phosphate  (periplasm)
   Genes: k141_149_3 or k141_92_17

114. 5'-nucleotidase (AMP), EC 3.1.3.5
   AMP + H2O => Adenosine + Phosphate  (cytosol)
   Genes: k141_149_3 or k141_178_56 or k141_18_17 or k141_241_29 or k141_36_3 or k141_5_46 or k141_74_91

115. Adenosine deaminase, EC 3.5.4.4
   Adenosine + H2O + H+ => Inosine + Ammonium  (cytosol)
   Genes: k141_224_74 or k141_257_40

116. Adenosine kinase, EC 2.7.1.20, 2.7.1.74
   Adenosine + ATP => ADP + AMP + H+  (cytosol)
   Genes: k141_109_80 or k141_240_6

117. 5'-nucleotidase (AMP), EC 3.1.3.5
   AMP + H2O => Adenosine + Phosphate  (periplasm)
   Genes: k141_149_3 or k141_229_34 or k141_92_17

118. 5'-nucleotidase (dGMP), EC 3.1.3.5, 3.1.3.89
   DGMP + H2O => Deoxyguanosine + Phosphate  (periplasm)
   Genes: k141_149_3 or k141_92_17

119. 5'-nucleotidase (GMP), EC 3.1.3.5
   GMP + H2O => Guanosine + Phosphate  (periplasm)
   Genes: k141_149_3 or k141_229_34 or k141_92_17

120. Nucleoside-triphosphatase (GTP), EC 3.6.1.15, 3.6.1.5, 3.6.5.1, 3.6.5.2, 3.6.5.3, 3.6.5.4, 3.6.5.5, 3.6.5.6
   GTP + H2O => GDP + H+ + Phosphate  (cytosol)
   Genes: k141_117_7 or k141_148_16 or k141_155_6 or k141_178_2 or k141_223_10 or k141_31_31 or k141_31_40 or k141_74_68 or (k141_13_19 and k141_178_2 and k141_20_4)

121. Nucleoside-triphosphatase (GTP) (periplasm), EC 3.6.1.15, 3.6.1.5, 3.6.5.1, 3.6.5.2, 3.6.5.3, 3.6.5.4, 3.6.5.5, 3.6.5.6
   GTP + H2O => GDP + H+ + Phosphate  (periplasm)
   Genes: k141_215_146

122. Nucleoside triphosphate pyrophosphorylase (gtp), EC 3.6.1.-, 3.6.1.8, 3.6.1.9
   GTP + H2O => GMP + H+ + Diphosphate  (cytosol)
   Genes: k141_14_13 or k141_249_95 or (k141_74_20 and k141_74_21)

123. Nucleoside triphosphate pyrophosphorylase (atp), EC 3.6.1.8, 3.6.1.9
   ATP + H2O => AMP + H+ + Diphosphate  (cytosol)
   Genes: k141_249_95 or k141_33_4

124. Nucleoside triphosphate tripolyhydrolase
   GTP + H2O => Guanosine + Inorganic triphosphate  (cytosol)
   Genes: k141_27_27

125. Pyruvate kinase(2), EC 2.7.1.40
   H+ + Phosphoenolpyruvate + UDP => Pyruvate + UTP  (cytosol)
   Genes: k141_109_162 or k141_224_20

126. Pyruvate kinase(3), EC 2.7.1.40
   GDP + H+ + Phosphoenolpyruvate => GTP + Pyruvate  (cytosol)
   Genes: k141_109_162 or k141_224_20

127. Ribonucleoside-diphosphate reductase (ADP), EC 1.17.4.1
   ADP + Reduced thioredoxin => DADP + H2O + Oxidized thioredoxin  (cytosol)
   Genes: k141_257_63 or k141_68_16 or (k141_110_47 and k141_110_48) or (k141_110_47 and k141_238_16) or (k141_110_47 and k141_257_63) or (k141_110_47 and k141_68_16) or (k141_74_20 and k141_74_21) or (k141_110_47 and k141_110_48 and k141_257_63) or (k141_110_47 and k141_110_48 and k141_68_16) or (k141_74_19 and k141_74_20 and k141_74_21)

128. Deoxyadenylate kinase, EC 2.7.4.11, 2.7.4.13, 2.7.4.3
   ATP + DAMP <=> ADP + DADP  (cytosol)
   Genes: k141_240_6

129. Nucleoside-diphosphate kinase (ATP:dADP), EC 2.7.4.6
   ATP + DADP <=> ADP + DATP  (cytosol)
   Genes: k141_139_65 or k141_240_6

130. DATP amine hydrolysis (spontaneous)
   DATP + H2O + H+ => DITP(4-) + Ammonium  (cytosol)
   Genes: none (spontaneous)

131. Nucleoside-triphosphatase (dITP)
   DITP(4-) + H2O => DIDP; 2'-deoxyinosine-5'-diphosphate(3-) + H+ + Phosphate  (cytosol)
   Genes: k141_13_19 or k141_140_17

132. Nucleoside triphosphate pyrophosphorylase (ditp), EC 3.6.1.-, 3.6.1.66
   DITP(4-) + H2O => DIMP C10H12N4O7P + H+ + Diphosphate  (cytosol)
   Genes: k141_13_19 or k141_249_95

133. 5'-nucleotidase (dIMP)
   DIMP C10H12N4O7P + H2O => Deoxyinosine + Phosphate  (cytosol)
   Genes: k141_110_104 or k141_178_56 or k141_36_3 or k141_74_91

134. Nucleoside triphosphate pyrophosphorylase (datp), EC 3.6.1.19, 3.6.1.9
   DATP + H2O => DAMP + H+ + Diphosphate  (cytosol)
   Genes: k141_109_173 or k141_249_95

135. 5'-nucleotidase (dAMP), EC 3.1.3.5, 3.1.3.89
   DAMP + H2O => Deoxyadenosine + Phosphate  (cytosol)
   Genes: k141_110_104 or k141_18_17 or k141_36_3 or k141_5_46 or k141_74_91

136. Deoxyadenosine deaminase, EC 3.5.4.4
   Deoxyadenosine + H2O + H+ => Deoxyinosine + Ammonium  (cytosol)
   Genes: k141_224_74 or k141_257_40

137. Ribonucleoside-diphosphate reductase (ADP) (glutaredoxin)
   ADP + Glutaredoxin (reduced) => DADP + Glutaredoxin (oxidized) + H2O  (cytosol)
   Genes: k141_224_41 or (k141_138_28 and k141_74_20 and k141_74_21) or (k141_215_82 and k141_74_20 and k141_74_21) or (k141_224_41 and k141_74_20 and k141_74_21) or (k141_264_53 and k141_74_20 and k141_74_21)

138. Ribonucleoside-diphosphate reductase (GDP), EC 1.17.4.1
   GDP + Reduced thioredoxin => DGDP + H2O + Oxidized thioredoxin  (cytosol)
   Genes: k141_257_63 or k141_68_16 or (k141_110_47 and k141_110_48) or (k141_110_47 and k141_238_16) or (k141_110_47 and k141_257_63) or (k141_110_47 and k141_68_16) or (k141_74_20 and k141_74_21) or (k141_110_47 and k141_110_48 and k141_257_63) or (k141_110_47 and k141_110_48 and k141_68_16) or (k141_74_19 and k141_74_20 and k141_74_21)

139. Deoxyguanylate kinase (dGMP:ATP), EC 2.7.4.12, 2.7.4.13, 2.7.4.8
   ATP + DGMP <=> ADP + DGDP  (cytosol)
   Genes: k141_264_17

140. Nucleoside-diphosphate kinase (ATP:dGDP), EC 2.7.4.6
   ATP + DGDP <=> ADP + DGTP  (cytosol)
   Genes: k141_139_65 or k141_240_6

141. Nucleoside triphosphate pyrophosphorylase (dgtp), EC 3.6.1.-, 3.6.1.19, 3.6.1.9
   DGTP + H2O => DGMP + H+ + Diphosphate  (cytosol)
   Genes: k141_14_13 or k141_249_95

142. 5'-nucleotidase (dGMP), EC 3.1.3.5, 3.1.3.89
   DGMP + H2O => Deoxyguanosine + Phosphate  (cytosol)
   Genes: k141_110_104 or k141_178_56 or k141_18_17 or k141_36_3 or k141_5_46 or k141_74_91

143. Nucleoside triphosphate tripolyhydrolase, EC 3.1.5.1
   DGTP + H2O => Deoxyguanosine + Inorganic triphosphate  (cytosol)
   Genes: k141_27_27

144. Ribonucleoside-diphosphate reductase (GDP) (glutaredoxin)
   GDP + Glutaredoxin (reduced) => DGDP + Glutaredoxin (oxidized) + H2O  (cytosol)
   Genes: k141_224_41 or (k141_138_28 and k141_74_20 and k141_74_21) or (k141_215_82 and k141_74_20 and k141_74_21) or (k141_224_41 and k141_74_20 and k141_74_21) or (k141_264_53 and k141_74_20 and k141_74_21)

145. Ribonucleoside-diphosphate reductase (UDP), EC 1.17.4.1
   Reduced thioredoxin + UDP => DUDP + H2O + Oxidized thioredoxin  (cytosol)
   Genes: k141_249_95 or k141_257_63 or k141_68_16 or (k141_110_47 and k141_110_48) or (k141_110_47 and k141_238_16) or (k141_110_47 and k141_257_63) or (k141_110_47 and k141_68_16) or (k141_74_20 and k141_74_21) or (k141_110_47 and k141_110_48 and k141_257_63) or (k141_110_47 and k141_110_48 and k141_68_16) or (k141_74_19 and k141_74_20 and k141_74_21)

146. Ribonucleoside-diphosphate reductase (UDP) (glutaredoxin)
   Glutaredoxin (reduced) + UDP => DUDP + Glutaredoxin (oxidized) + H2O  (cytosol)
   Genes: k141_224_41 or (k141_138_28 and k141_74_20 and k141_74_21) or (k141_215_82 and k141_74_20 and k141_74_21) or (k141_224_41 and k141_74_20 and k141_74_21) or (k141_264_53 and k141_74_20 and k141_74_21)

147. Ribonucleoside triphosphate reductase  ATP, EC 1.17.4.2
   ATP + Reduced thioredoxin => DATP + H2O + Oxidized thioredoxin  (cytosol)
   Genes: k141_216_13 or k141_68_16

148. Ribonucleoside-triphosphate reductase (ATP) (flavodoxin)
   ATP + Flavodoxin (reduced) - obsolete => DATP + Flavodoxin (oxidized) - obsolete + H2O  (cytosol)
   Genes: (k141_117_31 and k141_216_13) or (k141_216_13 and k141_241_38) or (k141_117_31 and k141_216_13 and k141_216_14 and k141_5_26) or (k141_216_13 and k141_216_14 and k141_241_38 and k141_5_26)

149. Ribonucleoside triphosphate reductase  GTP, EC 1.17.4.2
   GTP + Reduced thioredoxin => DGTP + H2O + Oxidized thioredoxin  (cytosol)
   Genes: k141_216_13 or k141_68_16

150. Ribonucleoside-triphosphate reductase (GTP) (flavodoxin)
   Flavodoxin (reduced) - obsolete + GTP => DGTP + Flavodoxin (oxidized) - obsolete + H2O  (cytosol)
   Genes: (k141_117_31 and k141_216_13) or (k141_216_13 and k141_241_38) or (k141_117_31 and k141_216_13 and k141_216_14 and k141_5_26) or (k141_216_13 and k141_216_14 and k141_241_38 and k141_5_26)

Genes: k141_18_17, k141_215_126, k141_229_34, k141_74_91, k141_224_74, k141_257_40, k141_141_20, k141_240_6, k141_141_24, k141_68_39, k141_109_80, k141_239_12, k141_240_11, k141_10_25, k141_14_60, k141_117_36, k141_31_71, k141_264_49, k141_248_11, k141_172_24, k141_15_2, k141_239_3, k141_172_25, k141_264_17, k141_109_101, k141_109_93, k141_109_94, k141_118_13, k141_118_33, k141_118_5, k141_118_6, k141_131_5, k141_172_22, k141_229_36, k141_232_2, k141_251_32, k141_251_84, k141_215_47, k141_248_14, k141_248_15, k141_50_1, k141_140_28, k141_140_30, k141_170_3, k141_68_72, k141_110_66, k141_249_95, k141_264_26, k141_240_3, k141_264_15, k141_88_67, k141_227_23, k141_234_5, k141_234_6, k141_234_7, k141_14_81, k141_241_15, k141_248_31, k141_215_10, k141_139_65, k141_224_20, k141_241_10, k141_110_104, k141_140_39, k141_36_3, k141_149_3, k141_5_46, k141_92_17, k141_178_56, k141_241_29, k141_140_17, k141_31_40, k141_13_19, k141_117_7, k141_148_16, k141_155_6, k141_178_2, k141_223_10, k141_31_31, k141_74_68, k141_20_4, k141_215_146, k141_264_23, k141_14_13, k141_74_20, k141_74_21, k141_109_68, k141_109_173, k141_33_4, k141_156_27, k141_27_27, k141_160_21, k141_62_44, k141_183_1, k141_215_125, k141_109_162, k141_215_128, k141_215_123, k141_257_63, k141_68_16, k141_110_47, k141_110_48, k141_238_16, k141_74_19, k141_224_41, k141_138_28, k141_215_82, k141_264_53, k141_216_13, k141_117_31, k141_241_38, k141_216_14, k141_5_26, k141_249_47, k141_27_36, k141_139_41, k141_215_124

Subsystem: Nucleotide Salvage Pathway